Arnold2014_WT_Cntl_Loopless_tpt1 (HAHerrmann/FluxSamplingCol0Fum2): UMP synthesis
Organism: Arabidopsis thaliana
5 reactions and 4 genes.

- Aspartate + Carbamoyl phosphate => N-Carbamoyl-L-aspartate + Orthophosphate in the chloroplast. Asp carbamoyltransferase (EC 2.1.3.2), encoded by PYRB. Closed in the default model.
- N-Carbamoyl-L-aspartate => H2O, water + Dihydroorotate in the chloroplast. DHOase_h (EC 3.5.2.3), encoded by PYR4. Closed in the default model.
- Dihydroorotate + H+, proton + Ubiquinone => Orotate + Ubiquinol in the mitochondrion. DHO dehydrogenase (EC 1.3.5.2), encoded by PYRD. Closed in the default model.
- 5-Phosphoribosyl 1-pyrophosphate + Orotate => H+, proton + Orotidine 5-phosphate + Diphosphate, Pyrophosphate in the cytosol. orO PR-transferase (EC 2.4.2.10), encoded by AT3G54470. Closed in the default model.
- Orotidine 5-phosphate + H+, proton => CO2, carbon dioxide + Uridine 5-phosphate in the cytosol. OMP decarboxylase (EC 4.1.1.23), encoded by AT3G54470. Closed in the default model.